# Cardiolipin Biosynthesis CL(18:0/18:1(11Z)/22:6(4Z,7Z,10Z,13Z,16Z,19Z)/18:1(11Z)) (SMP0078347, PW079363)

Organism: Bos taurus
Category: Metabolite Pathway / Metabolic
Propagated by homology from SMP0028149

## Reactions
1. NADH + Dihydroxyacetone phosphate + Hydrogen Ion => NAD + Glycerol 3-phosphate; catalyst: Glycerol-3-phosphate dehydrogenase [NAD(+)], cytoplasmic (GPD1)
2. Stearoyl-CoA + Glycerol 3-phosphate => Coenzyme A + LPA(18:0/0:0); catalyst: Dihydroxyacetone phosphate acyltransferase (GNPAT)
3. LPA(18:0/0:0) + cis-Vaccenoyl-CoA => Coenzyme A + PA(18:0/18:1(11Z)); catalyst: 1-acyl-sn-glycerol-3-phosphate acyltransferase delta (AGPAT4)
4. Transport: PA(18:0/18:1(11Z)) [Mitochondrial Outer Membrane] => PA(18:0/18:1(11Z)) [Mitochondrial Inner Membrane]
5. Cytidine triphosphate + PA(18:0/18:1(11Z)) => CDP-DG(18:0/18:1(11Z)) + Pyrophosphate; catalyst: Phosphatidate cytidylyltransferase 2 (CDS2); EC 2.7.7.41
6. CDP-DG(18:0/18:1(11Z)) + Glycerol 3-phosphate => Cytidine monophosphate + PGP(18:0/18:1(11Z)); catalyst: CDP-diacylglycerol--glycerol-3-phosphate 3-phosphatidyltransferase, mitochondrial (PGS1); EC 2.7.8.5
7. Water + PGP(18:0/18:1(11Z)) => PG(18:0/18:1(11Z)) + Phosphate; catalyst: Protein tyrosine phosphatase, mitochondrial 1 (PTPMT1)
8. CDP-DG(22:6(4Z,7Z,10Z,13Z,16Z,19Z)/18:1(11Z)) + PG(18:0/18:1(11Z)) => Cytidine monophosphate + CL(18:0/18:1(11Z)/22:6(4Z,7Z,10Z,13Z,16Z,19Z)/18:1(11Z)); catalyst: CRLS1 protein (CRLS1)

## Linked pathways
Glycolysis via Dihydroxyacetone phosphate

## Proteins
Glycerol-3-phosphate dehydrogenase [NAD(+)], cytoplasmic (GPD1, Q5EA88); Phosphatidate cytidylyltransferase 2 (CDS2, A0JNC1); Dihydroxyacetone phosphate acyltransferase (GNPAT, A4IF87); CDP-diacylglycerol--glycerol-3-phosphate 3-phosphatidyltransferase, mitochondrial (PGS1, Q2KJ28); CRLS1 protein (CRLS1, A5PJS7); Protein tyrosine phosphatase, mitochondrial 1 (PTPMT1, Q2NKZ7); 1-acyl-sn-glycerol-3-phosphate acyltransferase delta (AGPAT4, Q5E9R2)

## Metabolites
CDP-DG(18:0/18:1(11Z)); CDP-DG(22:6(4Z,7Z,10Z,13Z,16Z,19Z)/18:1(11Z)); CL(18:0/18:1(11Z)/22:6(4Z,7Z,10Z,13Z,16Z,19Z)/18:1(11Z)); Coenzyme A; Cytidine monophosphate; Cytidine triphosphate; Dihydroxyacetone phosphate; Glycerol 3-phosphate; Hydrogen Ion; LPA(18:0/0:0); NAD; NADH; PA(18:0/18:1(11Z)); PG(18:0/18:1(11Z)); PGP(18:0/18:1(11Z)); Phosphate; Pyrophosphate; Stearoyl-CoA; Water; cis-Vaccenoyl-CoA

## Summary
Cardiolipin (CL) is an important component of the inner mitochondrial membrane where it constitutes about 20% of the total lipid composition. It is essential for the optimal function of numerous enzymes that are involved in mitochondrial energy metabolism. (Wikipedia) Cardiolipin biosynthesis occurs mainly in the mitochondria, but there also exists an alternative synthesis route for CDP-diacylglycerol that takes place in the endoplasmic reticulum. This second route may supplement this pathway. All membrane-localized enzymes are coloured dark green in the image. First, dihydroxyacetone phosphate (or glycerone phosphate) from glycolysis is used by the cytosolic enzyme glycerol-3-phosphate dehydrogenase [NAD(+)] to synthesize sn-glycerol 3-phosphate. Second, the mitochondrial outer membrane enzyme glycerol-3-phosphate acyltransferase esterifies an acyl-group to the sn-1 position of sn-glycerol 3-phosphate to form 1-acyl-sn-glycerol 3-phosphate (lysophosphatidic acid or LPA). Third, the enzyme 1-acyl-sn-glycerol-3-phosphate acyltransferase converts LPA into phosphatidic acid (PA or 1,2-diacyl-sn-glycerol 3-phosphate) by esterifying an acyl-group to the sn-2 position of the glycerol backbone. PA is then transferred to the inner mitochondrial membrane to continue cardiolipin synthesis. Fourth, magnesium-dependent phosphatidate cytidylyltransferase catalyzes the conversion of PA into CDP-diacylglycerol. Fifth, CDP-diacylglycerol--glycerol-3-phosphate 3-phosphatidyltransferase synthesizes phosphatidylglycerophosphate (PGP). Sixth, phosphatidylglycerophosphatase and protein-tyrosine phosphatase dephosphorylates PGP to form phosphatidylglycerol (PG). Last, cardiolipin synthase catalyzes the synthesis of cardiolipin by transferring a phosphatidyl group from a second CDP-diacylglycerol to PG. It requires a divalent metal cation cofactor.

## References
PMID 22409430, PMID 16305752, PMID 19393038